Tryptophan metabolism in Helicobacter pylori Hp P 26
Subsystem of AGORA2 Helicobacter pylori Hp P 26, a genome-scale metabolic model of Helicobacter pylori Hp P 26, version 2.01. It holds 13 reactions and 22 genes.
Reactions are grouped by the subsystem they have in other AGORA2 strains.

1. Acetyl Coenzyme A C-Acetyltransferase (ACACT1r), EC 2.3.1.9
   2 Acetyl-CoA ⇌ Acetoacetyl-CoA + CoA  (cytoplasm)
   Genes: AYS55_RS06300 or WP_001006834.1 or AYS55_RS06300

2. 2-Aminomuconate Reductase (AMCOXO), EC 1.5.1.-
   2-aminomuconate(2-) + H2O + H+ + NADPH → 2-oxoadipate(2-) + NADP+ + Ammonium  (cytoplasm)
   Genes: WP_001169319.1

3. anthranilate synthase (ANS), EC 4.1.3.27
   chorismate + L-glutamine → anthranilate + L-glutamate + H+ + Pyruvate  (cytoplasm)
   Genes: 992085.3.125_1.peg or 992085.3.929_2.peg or 992085.3.930_1.peg

4. anthranilate phosphoribosyltransferase (ANPRT), EC 2.4.2.18
   anthranilate + 5-Phospho-alpha-D-ribose 1-diphosphate → Diphosphate + N-(5-Phospho-D-ribosyl)anthranilate  (cytoplasm)
   Genes: 992085.3.928_5.peg

5. phosphoribosylanthranilate isomerase (PRAI), EC 5.3.1.24
   N-(5-Phospho-D-ribosyl)anthranilate ⇌ 1-(2-Carboxyphenylamino)-1-deoxy-D-ribulose 5-phosphate  (cytoplasm)
   Genes: 992085.3.927_9_6.peg

6. indole-3-glycerol-phosphate synthase (IGPS), EC 4.1.1.48
   1-(2-Carboxyphenylamino)-1-deoxy-D-ribulose 5-phosphate + H+ → C-(3-Indolyl)-glycerol 3-phosphate + CO2 + H2O  (cytoplasm)
   Genes: 992085.3.927_9_6.peg

7. tryptophan synthase (indoleglycerol phosphate) (TRPS1), EC 4.2.1.20
   C-(3-Indolyl)-glycerol 3-phosphate + L-serine → Glyceraldehyde 3-phosphate + H2O + L-tryptophan  (cytoplasm)
   Genes: 992085.3.925_10.peg or 992085.3.926_11.peg

8. (1S,2R)-1-C-(indol-3-yl)glycerol 3-phosphate (TRPS3r), EC 4.2.1.20
   C-(3-Indolyl)-glycerol 3-phosphate ⇌ Glyceraldehyde 3-phosphate + Indole  (cytoplasm)
   Genes: (AYS55_RS04435 and AYS55_RS04430) or AYS55_RS01170

9. tryptophan synthase (indole) (TRPS2), EC 4.2.1.122, 4.2.1.20
   Indole + L-serine → H2O + L-tryptophan  (cytoplasm)
   Genes: (AYS55_RS04430 and AYS55_RS04435) or AYS55_RS01170

10. anthranilate synthase 2 (ANS2), EC 4.1.3.27
   chorismate + Ammonium → anthranilate + H2O + H+ + Pyruvate  (cytoplasm)
   Genes: (AYS55_RS00600 or AYS55_RS04455) and AYS55_RS04450

11. 5-(2-Formylethyl)-4,6-dihydroxypicolinate: NADP+ Oxidoreductase (FEDHPNTOR)
   5-(beta-Formylethyl)-4,6-dihydroxypicolinate + H2O + NADP+ ⇌ 5-(beta-Carboxyethyl)-4,6-dihydroxypicolinate + 2 H+ + NADPH  (cytoplasm)
   Genes: AYS55_RS03970 or WP_000860887.1

12. 5-(2-Formylethyl)-4,6-dihydroxypicolinate: NAD+ Oxidoreductase (FEDHPOR)
   5-(beta-Formylethyl)-4,6-dihydroxypicolinate + H2O + NAD+ ⇌ 5-(beta-Carboxyethyl)-4,6-dihydroxypicolinate + 2 H+ + NADH  (cytoplasm)
   Genes: WP_000860887.1 or AYS55_RS03970

13. Catalase (HMR_4227), EC 1.11.1.6
   2 3-hydroxyanthranilate + 4 O2 → Cinnavalininate + 2 Hydrogen peroxide + 4 H+ + 2 superoxide  (cytoplasm)
   Genes: WP_000719580.1 or AYS55_RS07185 or AYS55_RS02675 or WP_000247379.1